# Arginine and proline metabolism - Bradyrhizobium sp. RDM4
KEGG pathway brar00330
Organism: Bradyrhizobium sp. RDM4 (Prokaryotes > Bacteria > Alphaproteobacteria > Bradyrhizobium)
Projected from a reference pathway through KEGG orthologs, so not all of it need apply to this organism.
Only part of this genome's gene assignments is listed here.
Class: Metabolism > Amino acid metabolism

Proline degradation, proline => glutamate (module M00970, complete in this genome)
1. L-Proline => (S)-1-Pyrroline-5-carboxylate. L-Proline + Quinone <=> (S)-1-Pyrroline-5-carboxylate + Hydroquinone (R01253, EC 1.5.5.2). Catalysed by RHH-type transcriptional regulator, proline utilization regulon repressor / proline dehydrogenase / delta 1-pyrroline-5-carboxylate dehydrogenase: putA (ACKN7S_01930).
2. (S)-1-Pyrroline-5-carboxylate <=> L-Glutamate 5-semialdehyde. L-Glutamate 5-semialdehyde <=> (S)-1-Pyrroline-5-carboxylate + H2O (R03314). Non-enzymatic.
3. L-Glutamate 5-semialdehyde => L-Glutamate. L-Glutamate 5-semialdehyde + NADP+ + H2O <=> L-Glutamate + NADPH + H+ (R13148, EC 1.2.1.88). Catalysed by RHH-type transcriptional regulator, proline utilization regulon repressor / proline dehydrogenase / delta 1-pyrroline-5-carboxylate dehydrogenase: putA.

Proline metabolism (module M00972, partly present)
1. L-Ornithine <=> L-Glutamate 5-semialdehyde. L-Ornithine + 2-Oxoglutarate <=> L-Glutamate 5-semialdehyde + L-Glutamate (R00667, EC 2.6.1.13). Catalysed by ornithine--oxo-acid transaminase: hpnO (ACKN7S_34785), rocD (ACKN7S_35555).
2. L-Glutamate 5-semialdehyde <=> (S)-1-Pyrroline-5-carboxylate. L-Glutamate 5-semialdehyde <=> (S)-1-Pyrroline-5-carboxylate + H2O (R03314). Non-enzymatic.
3. (S)-1-Pyrroline-5-carboxylate <=> L-Proline. L-Proline + NAD+ <=> (S)-1-Pyrroline-5-carboxylate + NADH + H+ (R01248, EC 1.5.1.2). Catalysed by pyrroline-5-carboxylate reductase: proC (ACKN7S_13910). Alternatively: L-Proline + NADP+ <=> (S)-1-Pyrroline-5-carboxylate + NADPH + H+ (R01251, EC 1.5.1.2). Catalysed by pyrroline-5-carboxylate reductase: proC.
4. L-Proline => (S)-1-Pyrroline-5-carboxylate. Reaction R01253 (putA), as in step 1 of module M00970.

Further reactions
* L-Glutamate => L-Glutamyl 5-phosphate. ATP + L-Glutamate <=> ADP + L-Glutamyl 5-phosphate (R00239, EC 2.7.2.11). Catalysed by glutamate 5-kinase: proB (ACKN7S_07815).
* L-Arginine => L-Ornithine. L-Arginine + H2O <=> L-Ornithine + Urea (R00551, EC 3.5.3.1). Catalysed by arginase: rocF (ACKN7S_21010).
* Creatinine => N-Methylhydantoin. Creatinine + H2O <=> N-Methylhydantoin + Ammonia (R02922, EC 3.5.4.21). Catalysed by cytosine/creatinine deaminase: ACKN7S_27650.
* L-Glutamate 5-semialdehyde => L-Glutamate. L-Glutamate 5-semialdehyde + NAD+ + H2O <=> L-Glutamate + NADH + H+ (R00245, EC 1.2.1.88). Catalysed by RHH-type transcriptional regulator, proline utilization regulon repressor / proline dehydrogenase / delta 1-pyrroline-5-carboxylate dehydrogenase: putA.
* (S)-1-Pyrroline-5-carboxylate => L-Glutamate. (S)-1-Pyrroline-5-carboxylate + NAD+ + 2 H2O <=> L-Glutamate + NADH + H+ (R00707, EC 1.2.1.88). Catalysed by RHH-type transcriptional regulator, proline utilization regulon repressor / proline dehydrogenase / delta 1-pyrroline-5-carboxylate dehydrogenase: putA.
* L-1-Pyrroline-3-hydroxy-5-carboxylate => Hydroxyproline. Hydroxyproline + NAD+ <=> L-1-Pyrroline-3-hydroxy-5-carboxylate + NADH + H+ (R03291, EC 1.5.1.2). Catalysed by pyrroline-5-carboxylate reductase: proC.
* L-1-Pyrroline-3-hydroxy-5-carboxylate => Hydroxyproline. Hydroxyproline + NADP+ <=> L-1-Pyrroline-3-hydroxy-5-carboxylate + NADPH + H+ (R03293, EC 1.5.1.2). Catalysed by pyrroline-5-carboxylate reductase: proC.
* L-4-Hydroxyglutamate semialdehyde => L-erythro-4-Hydroxyglutamate. L-erythro-4-Hydroxyglutamate + NADH + H+ <=> L-4-Hydroxyglutamate semialdehyde + NAD+ + H2O (R05051, EC 1.2.1.88). Catalysed by RHH-type transcriptional regulator, proline utilization regulon repressor / proline dehydrogenase / delta 1-pyrroline-5-carboxylate dehydrogenase: putA.
* L-1-Pyrroline-3-hydroxy-5-carboxylate => L-erythro-4-Hydroxyglutamate. L-1-Pyrroline-3-hydroxy-5-carboxylate + NAD+ + 2 H2O <=> L-erythro-4-Hydroxyglutamate + NADH + H+ (R04444, EC 1.2.1.88). Catalysed by RHH-type transcriptional regulator, proline utilization regulon repressor / proline dehydrogenase / delta 1-pyrroline-5-carboxylate dehydrogenase: putA.
* L-1-Pyrroline-3-hydroxy-5-carboxylate => L-erythro-4-Hydroxyglutamate. L-1-Pyrroline-3-hydroxy-5-carboxylate + NADP+ + 2 H2O <=> L-erythro-4-Hydroxyglutamate + NADPH + H+ (R04445, EC 1.2.1.88). Catalysed by RHH-type transcriptional regulator, proline utilization regulon repressor / proline dehydrogenase / delta 1-pyrroline-5-carboxylate dehydrogenase: putA.
* Peptide => L-Proline. Peptide + H2O <=> L-Proline + Peptide (R00135, EC 3.4.11.5). Catalysed by proline iminopeptidase: pip (ACKN7S_16480).

Modules complete in this genome
* Proline degradation, proline => glutamate (M00970)
